Central Metabolism in an organism or community that the file does not name
Subsystem of SRR9222184.asm1 (Gibbons-Lab/2021_microbiome_course_data), a genome-scale metabolic model of an organism or community that the file does not name. It holds 3 reactions and 2 genes.
The model file names no subsystems; reactions are grouped by the subsystem or pathway that their identifiers have in BiGG, VMH, KEGG or MetaCyc, so a group may be only a fragment of its pathway.

reaction | equation | compartment | EC | gene rule | PMID
1,3-propanediol dehydrogenase | 3-Hydroxypropanal + H+ + NADH <-> 1,3-Propanediol + NAD+ | cytosol | 1.1.1.202 | k79_46_39 | -
Inositol 2-dehydrogenase | Myo-Inositol + NAD+ -> 2-Inosose + H+ + NADH | cytosol | 1.1.1.18 | - | -
Pyruvate,phosphate dikinase. | ATP + Phosphate + Pyruvate -> AMP + H+ + Phosphoenolpyruvate + Diphosphate | cytosol | 2.7.9.1 | k79_101_22 | -

Genes: k79_46_39, k79_101_22